Pertussis - Neisseria meningitidis alpha710 (serogroup B)
KEGG pathway nmp05133
Organism: Neisseria meningitidis alpha710 (serogroup B) (Prokaryotes > Bacteria > Betaproteobacteria > Neisseria)
The steps and any description are KEGG's general ones. This genome's genes are matched to them by orthology.
Class: Human Diseases > Infectious disease: bacterial

[Interactions and regulation (reference wiring, genes placed by orthology)]
- NMBB_0542 [fhaB] group (NMBB_0542 [fhaB], NMBB_0546 [fhaB], NMBB_2017 [fhaB], NMBB_2023 [fhaB]) is linked to Glycolipid (relation type not given).

[Genes]
- NMBB_2014: cytolysin-activating lysine-acyltransferase [K07389; EC 2.3.1.-]
- natD (NMBB_1990): putative periplasmic type I secretion system protein [K11003]
- NMBB_1559: ABC transporter family protein [K11004]
- NMBB_1989: putative periplasmic type I secretion system protein [K12340]
- NMBB_0542: putative hemagglutinin [K15125]
- NMBB_0546: putative hemagglutinin [K15125]
- NMBB_2017: putative hemagglutinin [K15125]
- NMBB_2023: putative hemagglutinin [K15125]
